One subsystem of 2751_or_mb1_mdr_rdr_dp_mb2_lib_bz_fix (JorgeAEP/JorgeEspejel_MasterThesis), a genome-scale metabolic model of an organism or community that the file does not name: 4 reactions and 5 genes.
The model file names no subsystems; reactions are grouped by the subsystem or pathway that their identifiers have in BiGG, VMH, KEGG or MetaCyc, so a group may be only a fragment of its pathway.

- Fumarate + Menaquinol 6 -> Menaquinone 6 + Succinate in the cytosol. FRD5 (EC 1.3.99.1), no gene assigned.
- 2-Oxoglutarate + CoA + 2 Oxidized ferredoxin -> Succinyl-CoA + CO2 + H+ + 2 Reduced ferredoxin in the cytosol. 2-oxoglutarate synthase (rev) (EC 1.2.7.3), encoded by MPMADM_02422.
- ATP + Bicarbonate + Pyruvate -> ADP + H+ + Oxaloacetate + Phosphate in the cytosol. Pyruvate carboxylase (EC 6.4.1.1), encoded by MPMADM_01506 or MPMADM_04431 or (MPMADM_01506 and MPMADM_01507).
- Dihydrolipoamide + NAD+ -> H+ + Lipoamide + NADH in the cytosol. Pyruvate dehydrogenase (dihydrolipoamide dehydrogenase) reversible (EC 1.8.1.4), encoded by MPMADM_00948.

Genes: MPMADM_02422, MPMADM_01506, MPMADM_04431, MPMADM_01507, MPMADM_00948

Subsystem: TCA cycle